One subsystem of gln_o2 (SBRG/MetPath), a genome-scale metabolic model of Escherichia coli str. K-12 substr. MG1655: 22 reactions and 33 genes.

reaction | equation | compartment | EC | gene rule | PMID
Enolase | D-Glycerate 2-phosphate ⇌ H2O + Phosphoenolpyruvate | cytosol | 4.2.1.11 | eno [b2779] | -
Pyruvate kinase | ADP + H+ + Phosphoenolpyruvate → ATP + Pyruvate | cytosol | 2.7.1.40 | pykA [b1854] or pykF [b1676] | -
Pyruvate dehydrogenase | CoA + NAD+ + Pyruvate → Acetyl-CoA + CO2 + NADH | cytosol | 1.2.1, 1.2.1.51, 1.2.4.1 | aceE [b0114] and aceF [b0115] and lpd [b0116] | -
Phosphoenolpyruvate synthase | ATP + H2O + Pyruvate → AMP + 2 H+ + Phosphoenolpyruvate + Phosphate | cytosol | 2.7.9.2 | ppsA [b1702] | -
Glucose-1-phosphatase | D-Glucose 1-phosphate + H2O → D-Glucose + Phosphate | periplasm | 3.1.3.10 | agp [b1002] | -
Phosphoglycerate mutase | D-Glycerate 2-phosphate ⇌ 3-Phospho-D-glycerate | cytosol | 5.4.2.1, 5.4.2.11, 5.4.2.12 | gpmM [b3612] or ytjC [b4395] or gpmA [b0755] | -
Phosphoglycerate kinase | 3-Phospho-D-glycerate + ATP ⇌ 3-Phospho-D-glyceroyl phosphate + ADP | cytosol | 2.7.2.3 | pgk [b2926] | -
Glyceraldehyde-3-phosphate dehydrogenase | Glyceraldehyde 3-phosphate + NAD+ + Phosphate ⇌ 3-Phospho-D-glyceroyl phosphate + H+ + NADH | cytosol | 1.2.1.12, 1.2.1.59 | gapA [b1779] | -
Fructose 6-phosphate aldolase | D-Fructose 6-phosphate ⇌ Dihydroxyacetone + Glyceraldehyde 3-phosphate | cytosol | 4.1.2 | fsaA [b0825] or fsaB [b3946] | -
Fructose-bisphosphate aldolase | D-Fructose 1,6-bisphosphate ⇌ Dihydroxyacetone phosphate + Glyceraldehyde 3-phosphate | cytosol | 4.1.2.13 | fbaB [b2097] or ydjI [b1773] or fbaA [b2925] | -
Triose-phosphate isomerase | Dihydroxyacetone phosphate ⇌ Glyceraldehyde 3-phosphate | cytosol | 5.3.1.1 | tpiA [b3919] | -
Fructose-bisphosphatase | D-Fructose 1,6-bisphosphate + H2O → D-Fructose 6-phosphate + Phosphate | cytosol | 3.1.3.11 | glpX [b3925] or fbp [b4232] or yggF [b2930] | -
Phosphofructokinase | ATP + D-Fructose 6-phosphate → ADP + D-Fructose 1,6-bisphosphate + H+ | cytosol | 2.7.1.11 | pfkA [b3916] or pfkB [b1723] | -
Glucose-6-phosphate isomerase | D-Glucose 6-phosphate ⇌ D-Fructose 6-phosphate | cytosol | 5.3.1.9 | pgi [b4025] | -
Glucose-6-phosphate phosphatase | D-Glucose 6-phosphate + H2O → D-Glucose + Phosphate | cytosol | 3.1.3.58, 3.1.3.9 | ybiV [b0822] | -
Hexokinase (D-glucose:ATP) | ATP + D-Glucose → ADP + D-Glucose 6-phosphate + H+ | cytosol | 2.7.1.1, 2.7.1.2 | glk [b2388] | -
1,4-alpha-glucan branching enzyme (glycogen -> bglycogen) | Glycogen → Branching glycogen | cytosol | 2.4.1.18 | glgB [b3432] | -
Glycogen phosphorylase | Branching glycogen + Phosphate → D-Glucose 1-phosphate | cytosol | 2.4.1.1 | malP [b3417] or glgP [b3428] | -
Glucose-1-phosphate adenylyltransferase | ATP + D-Glucose 1-phosphate + H+ → ADPglucose + Diphosphate | cytosol | 2.7.7.27 | glgC [b3430] | -
Glycogen synthase (ADPGlc) | ADPglucose → ADP + Glycogen + H+ | cytosol | 2.4.1.21 | glgA [b3429] | -
Glycogen phosphorylase | Glycogen + Phosphate → D-Glucose 1-phosphate | cytosol | - | glgP [b3428] or malP [b3417] | -
Glycogen debranching enzyme (bglycogen -> glycogen) | Branching glycogen → Glycogen | cytosol | 2.4.1.18 | glgX [b3431] | -

Subsystem: Glycolysis/Gluconeogenesis